Bacteroides sp. 3_2_5 (cgj-tang/MAMBO_MCMC_run): Reactions with no subsystem
Organism: Bacteroides sp.
14 reactions and 15 genes.

reaction | equation | compartment | EC | gene rule | PMID
CMLDC: 4-carboxymuconolactone decarboxylase | 2-Carboxy-2,5-dihydro-5-oxofuran-2-acetate + H+ -> 5-Oxo-4,5-dihydrofuran-2-acetate + CO2 | cytosol | 4.1.1.44 | 0000000.0.peg.2277 [g191] or 0000000.0.peg.3769 [g192] | -
EX_cpd00419_e0: exchange reaction for Pyridoxamine | Pyridoxamine <-> | extracellular | - | 457392.3.peg.2877 [g280] | -
EX_cpd00215_e0: exchange reaction for Pyridoxal | Pyridoxal <-> | extracellular | - | 457392.3.peg.2877 [g280] | -
EX_cpd00263_e0: exchange reaction for Pyridoxine | Pyridoxine <-> | extracellular | - | 457392.3.peg.2877 [g280] | -
OOR2r: 2-oxoglutarate synthase (rev) | CO2 + Reduced ferredoxin + Succinyl-CoA <-> 2-Oxoglutarate + CoA + Oxidized ferredoxin + H+ | cytosol | 1.2.7.3 | (457392.3.peg.3360 [g529] and 457392.3.peg.3361 [g530]) or (457392.3.peg.64 [g531] and 457392.3.peg.66 [g532] and 457392.3.peg.67 [g533]) | -
PRODTHLOX: NADPH protein-disulfide oxidoreductase | NADP+ + Protein dithiol <-> H+ + NADPH + Protein disulfide | cytosol | - | 0000000.0.peg.1909 [g595] | -
RE3351C | 5-Hydroxyisourate + H2O <-> (R)-Allantoin + CO2 | cytosol | - | - | -
r0339: ATP:(R)-glycerate 3-phosphotransferase Glycine, serine and threonine metabolism EC:2.7.1.31 | ATP + D-glycerate -> 3-Phospho-D-glycerate + ADP + H+ | cytosol | 2.7.1.31 | - | -
r0422: Isocitrate:NADP+ oxidoreductase (decarboxylating) Citrate cycle (TCA cycle) EC:1.1.1.42 | Isocitrate + NADP+ <-> oxalatosuccinate(3-) + H+ + NADPH | cytosol | 1.1.1.42 | 0000000.0.peg.3032 [g840] | -
r0082: Oxalosuccinate:NADP+ oxidoreductase (decarboxylating) Citrate cycle (TCA cycle) EC:1.1.1.42 | oxalatosuccinate(3-) + H+ -> 2-Oxoglutarate + CO2 | cytosol | 1.1.1.42 | 0000000.0.peg.3032 [g840] | -
r0775: Formamidopyrimidine nucleoside triphosphate 7,8-8,9-dihydrolase Folate biosynthesis EC:3.5.4.16 | Formamidopyrimidine nucleoside triphosphate + H2O -> 2,5-Diaminopyrimidine nucleoside triphosphate + Formate + H+ | cytosol | 3.5.4.16 | 0000000.0.peg.3272 [g367] | -
biomass473: biomass0 | 0.0078094 acyl carrier protein + 0.092476 Peptidoglycan polymer (n subunits) + 0.50006 L-alanine + 0.0078094 S-Adenosyl-L-methionine + 0.28827 L-argininium(1+) + 0.23468 L-asparagine + 0.23468 L-aspartate(1-) + 40.1701 ATP + 0.0078094 calcium(2+) + 0.0078094 Chloride + 0.0078094 CoA + 0.0078094 Co2+ + 0.12988 CTP + 0.0078094 Cu2+ + 0.08898 L-cysteine + 0.011747 dATP + 0.011747 dCTP + 0.011747 dGTP + DNA replication + 0.011747 dTTP + 0.0078094 FAD + 0.0078094 Fe2+ + 0.0078094 Fe3+ + 0.25601 L-glutamine + 0.25601 L-glutamate(1-) + 0.5958 Glycine + 0.2091 GTP + 34.7965 H2O + 0.092623 L-histidine + 0.28255 L-isoleucine + 0.0078094 potassium + 0.43866 L-leucine + 0.33355 L-lysinium(1+) + 0.14934 L-methionine + 0.0078094 magnesium + 0.0078094 Mn2+ + 0.0078094 NAD+ + 0.0078094 NADP+ + 0.18056 L-phenylalanine + 0.21543 L-proline + Protein biosynthesis + 0.0078094 Pyridoxal 5'-phosphate + 0.0078094 Riboflavin + RNA transcription + 0.2097 L-serine + 0.0078094 sulfate + 0.24665 L-threonine + 0.055157 L-tryptophan + 0.13425 L-tyrosine + 0.092476 Undecaprenyl diphosphate + 0.14027 UTP + 0.4116 L-valine + 0.0078094 Zinc -> 0.092476 Peptidoglycan polymer (n-1 subunits) + 40 ADP + 0.0078094 apoprotein + Produced biomass + 40 H+ + 39.9922 phosphate + 0.6024 Diphosphate | cytosol | - | - | -
AHSERL3: O-Acetyl-L-homoserine acetate-lyase | O-Acetyl-L-homoserine + Reduced thioredoxin + thiosulfate(2-) <-> acetate + H+ + L-homocysteine + Sulfite + Oxidized thioredoxin | cytosol | 2.5.1.49 | 457392.3.peg.1210 [g92] or 457392.3.peg.1558 [g93] or 457392.3.peg.2832 [g94] | -
TRDOXOX: Peptide-methionine thioredoxin-disulfide S-oxidoreductase | H2O + Peptide-L-methionine + Oxidized thioredoxin <-> Peptide-L-methionine (R)-S-oxide + Reduced thioredoxin | cytosol | - | 0000000.0.peg.2859 [g470] | -

Genes: 457392.3.peg.1210, 457392.3.peg.1558, 457392.3.peg.2832, 0000000.0.peg.2277, 0000000.0.peg.3769, 457392.3.peg.2877, 457392.3.peg.3360, 457392.3.peg.3361, 457392.3.peg.64, 457392.3.peg.66, 457392.3.peg.67, 0000000.0.peg.1909, 0000000.0.peg.2859, 0000000.0.peg.3032, 0000000.0.peg.3272